One subsystem of AGORA2 Helicobacter pylori HP260AFii, a genome-scale metabolic model of Helicobacter pylori HP260AFii, version 2.01: 4 reactions and 3 genes.
Reactions are grouped by the subsystem they have in other AGORA2 strains.

1. Dimethylallyltranstransferase, EC 2.5.1.1
   Dimethylallyl diphosphate + Isopentenyl diphosphate => Geranyl diphosphate + Diphosphate  (cytoplasm)
   Genes: unknown gene and HMPREF1449_RS05750 and unknown genes

2. Geranyltranstransferase, EC 2.5.1.10
   Geranyl diphosphate + Isopentenyl diphosphate => Farnesyl diphosphate + Diphosphate  (cytoplasm)
   Genes: (unknown gene and HMPREF1449_RS05750 and unknown genes or HMPREF1449_RS05750

3. Farnesyltranstransferase (Trans, Trans, Cis-Geranylgeranyl Diphosphate-Generating), EC 2.5.1.-
   Farnesyl diphosphate + Isopentenyl diphosphate => Diphosphate + trans,trans,cis-Geranylgeranyl diphosphate  (cytoplasm)
   Genes: HMPREF1449_RS05965

4. Squalene epoxidase (nad[c])
   H+ + NADH + O2 + squalene => (S)-2,3-epoxysqualene + H2O + NAD+  (cytoplasm)
   Genes: sodB

Genes: HMPREF1449_RS05750, HMPREF1449_RS05965, sodB

Subsystem: Cholesterol metabolism